inosine 5'-phosphate degradation in an organism or community that the file does not name
Subsystem of output_orthofinder_from_ec042 (PaulineGHG/aucomana), a genome-scale metabolic model of an organism or community that the file does not name. It holds 4 reactions and 9 genes.

- NAD+ + IMP + H2O ⇌ XMP + NADH + H+ in the cytosol. inosine-5'-monophosphate dehydrogenase, encoded by EcHS_A2659.
- XMP + H2O → xanthosine + phosphate in the cytosol. 5'-nucleotidase, encoded by (EcHS_A4608) or (EcHS_A0557) or (EcHS_A2440) or (EcHS_A2882).
- xanthosine + phosphate → xanthine + α-D-ribose-1-phosphate in the cytosol. purine nucleoside phosphorylase, encoded by EcHS_A4619.
- xanthine + H2O + NAD+ ⇌ urate + NADH + H+ in the cytosol. xanthine dehydrogenase, encoded by (EcHS_A3028) or (EcHS_A3027) or (EcHS_A3026).

Genes: EcHS_A2659, EcHS_A3028, EcHS_A3027, EcHS_A3026, EcHS_A4619, EcHS_A4608, EcHS_A0557, EcHS_A2440, EcHS_A2882